KBase model GCF_001586255.1: Oxidative Phosphorylation
Organism: Zhongshania aliphaticivorans
16 reactions and 24 genes.
The model file names no subsystems; reactions are grouped by the subsystem or pathway that their identifiers have in BiGG, VMH, KEGG or MetaCyc, so a group may be only a fragment of its pathway.

- 2 H+ [cytosol] + H2 [cytosol] + Ubiquinone-8 [cytosol] -> 2 H+ [extracellular space] + Ubiquinol-8 [cytosol]. hydrogenase (ubiquinone-8: 2 protons) (EC 1.18.99.1), encoded by AZF00_RS18295.
- FADH2 + Ubiquinone-8 -> FAD + H+ + Ubiquinol-8 in the cytosol. succinate dehyrdogenase, encoded by (sdhA and AZF00_RS09830) or sdhC or sdhD.
- H2O [cytosol] + D-Glucose [cytosol] + Ubiquinone-8 [extracellular space] -> H+ [cytosol] + GLCN [cytosol] + Ubiquinol-8 [extracellular space]. Glucose dehydrogenase (ubiquinone-8 as acceptor), encoded by AZF00_RS04160.
- NADH [cytosol] + NADP [cytosol] + 2 H+ [extracellular space] <-> NAD [cytosol] + NADPH [cytosol] + 2 H+ [cytosol]. NAD(P) transhydrogenase (EC 1.6.1.1), encoded by (AZF00_RS06750 and AZF00_RS06755 and AZF00_RS06745) or sthA.
- L-Lactate + Ubiquinone-8 -> Pyruvate + Ubiquinol-8 in the cytosol. lactate oxidation (EC 1.1.2.3), encoded by AZF00_RS16215.
- 2 H+ [cytosol] + Nitrate [cytosol] + Ubiquinol-8 [cytosol] -> H2O [cytosol] + 2 H+ [extracellular space] + Nitrite [cytosol] + Ubiquinone-8 [cytosol]. Nitrate reductase (Ubiquinol-8) (EC 1.7.99.4), encoded by AZF00_RS05160.
- 2 H+ [cytosol] + Nitrate [cytosol] + Menaquinol 8 [cytosol] <-> H2O [cytosol] + 2 H+ [extracellular space] + Nitrite [cytosol] + Menaquinone 8 [cytosol]. Nitrate reductase (Menaquinol-8), encoded by nirB or AZF00_RS05160.
- H+ + (CH3)3NO + Menaquinol 8 <-> H2O + (CH3)3N + Menaquinone 8 in the cytosol. Trimethylamine N-oxide reductase (menaquinol 8), encoded by AZF00_RS05165.
- H+ + (CH3)3NO + 2-Demethylmenaquinol 8 <-> H2O + (CH3)3N + 2-Demethylmenaquinone 8 in the cytosol. Trimethylamine N-oxide reductase (demethylmenaquinol 8), encoded by AZF00_RS05165.
- NADH + H+ + 2-Demethylmenaquinone 8 -> NAD + 2-Demethylmenaquinol 8 in the cytosol. quinone reductase (EC 1.6.5.2, 1.6.5.3), encoded by AZF00_RS10780 and AZF00_RS05990.
- DMSO + 2-Demethylmenaquinol 8 <-> H2O + Methyl sulfide + 2-Demethylmenaquinone 8 in the cytosol. Dimethyl sulfoxide reductase (Demethylmenaquinol 8), encoded by AZF00_RS05165.
- DMSO + Menaquinol 8 <-> H2O + Methyl sulfide + Menaquinone 8 in the cytosol. Dimethyl sulfoxide reductase (Menaquinol 8), encoded by AZF00_RS05165.
- NADH + H+ + Menaquinone 8 -> NAD + Menaquinol 8 in the cytosol. NADH dehydrogenase (menaquinone-8 & 0 protons) (EC 1.6.5.3), encoded by AZF00_RS10780 and AZF00_RS05990.
- 0.5 O2 [cytosol] + 2 H+ [cytosol] + Menaquinol 8 [cytosol] -> H2O [cytosol] + 2 H+ [extracellular space] + Menaquinone 8 [cytosol]. cytochrome oxidase bd (menaquinol-8: 2 protons), encoded by AZF00_RS14650 or cyoA or AZF00_RS18295 or petA or cyoC or AZF00_RS18300 or sdhC or cyoD or cyoB.
- Glycerol-3-phosphate + Menaquinone 8 -> Glycerone-phosphate + Menaquinol 8 in the cytosol. glycerol-3-phosphate dehydrogenase (menaquinone-8) (EC 1.1.99.5), encoded by AZF00_RS14155.
- L-Lactate + Menaquinone 8 -> Pyruvate + Menaquinol 8 in the cytosol. L-Lactate dehydrogenase (menaquinone) (EC 1.1.2.3), encoded by AZF00_RS16215.

Genes: AZF00_RS18295, sdhA, AZF00_RS09830, sdhC, sdhD, AZF00_RS05165, AZF00_RS10780, AZF00_RS05990, AZF00_RS04160, AZF00_RS06750, AZF00_RS06755, AZF00_RS06745, sthA, AZF00_RS16215, AZF00_RS14155, nirB, AZF00_RS05160, AZF00_RS14650, cyoA, petA, cyoC, AZF00_RS18300, cyoD, cyoB